combine_halo_meta100_iML1515_gap_fill_with_core_biomass_without_missing_genes (Halo-GEM): Arginine and Proline Metabolism
Organism: an organism that the file does not name
34 reactions and 36 genes.

- H+ + S-Adenosyl-L-methionine => CO2 + S-adenosyl 3-(methylsulfanyl)propylamine in the cytosol. Adenosylmethionine decarboxylase (EC 4.1.1.50), encoded by g0993. Rhea 15981, 15982; KEGG R00178; MetaNetX MNXR95455.
- putrescine + S-adenosyl 3-(methylsulfanyl)propylamine => S-methyl-5'-thioadenosine + H+ + spermidine in the cytosol. Spermidine synthase (EC 2.5.1.16), encoded by g1742. Rhea 12721, 12722; KEGG R01920; MetaNetX MNXR95860.
- S-methyl-5'-thioadenosine + H2O => adenine + 5-(methylsulfanyl)-alpha-D-ribose in the cytosol. Methylthioadenosine nucleosidase (EC 3.2.2.16, 3.2.2.9), encoded by g3916. Rhea 13617, 13618; KEGG R01401; MetaNetX MNXR101744.
- ATP + glutathione + spermidine => ADP + Glutathionylspermidine + H+ + phosphate in the cytosol. Glutathionylspermidine synthetase (EC 6.3.1.8, 6.3.1.9), encoded by g2420. Rhea 21272, 21273; KEGG R01917; MetaNetX MNXR100438.
- Glutathionylspermidine + H2O => glutathione + spermidine in the cytosol. Glutathionylspermidine amidase (EC 3.5.1.-, 3.5.1.78), encoded by g2420. Rhea 17173, 17174; KEGG R01918; MetaNetX MNXR100437.
- acetyl-CoA + spermidine => CoA + N1-acetylspermidine + H+ in the cytosol. Spermidine acetyltransferase (EC 2.3.1.57), encoded by g2821. Rhea 28150, 28151; MetaNetX MNXR104491.
- acetyl-CoA + spermidine => CoA + N8-acetylspermidine + H+ in the cytosol. Spermidine acetyltransferase (N8) (EC 2.3.1.57, 2.6.1.29), encoded by g2821. Rhea 28270, 28271; MetaNetX MNXR104492.
- cadaverine + S-adenosyl 3-(methylsulfanyl)propylamine => S-methyl-5'-thioadenosine + N-3-aminopropyl-1,5-diaminopentane + H+ in the cytosol. Aminopropylcadaverine synthase (EC 2.5.1.-, 2.5.1.16), encoded by g1742. Rhea 33387, 33388; KEGG R08359; MetaNetX MNXR95867.
- 2-oxoglutarate + N-acetyl-L-ornithine <=> N-acetyl-L-glutamate 5-semialdehyde + L-glutamate in the cytosol. Acetylornithine transaminase (EC 2.6.1.11), encoded by g1605 or g1461 or g2668 or g0851. Rhea 18049, 18050; KEGG R02283; MetaNetX MNXR95388.
- N-acetyl-L-glutamate 5-semialdehyde + NADP+ + phosphate <=> N-acetylglutamyl-phosphate + NADPH + H+ in the cytosol. N-acetyl-g-glutamyl-phosphate reductase (EC 1.2.1.38), encoded by g1903. Rhea 21588, 21589; KEGG R03443; MetaNetX MNXR95530.
- ATP + L-glutamate => ADP + gamma-L-glutamyl 5-phosphate in the cytosol. Glutamate 5-kinase (EC 2.7.2.11), encoded by g2233. Rhea 14877, 14878; KEGG R00239; MetaNetX MNXR100277.
- gamma-L-glutamyl 5-phosphate + NADPH + H+ => L-glutamate-5-semialdehyde + NADP+ + phosphate in the cytosol. Glutamate-5-semialdehyde dehydrogenase (EC 1.2.1.41), encoded by g3557. Rhea 19541, 19542; KEGG R03313; MetaNetX MNXR99896.
- L-glutamate-5-semialdehyde => (S)-1-pyrroline-5-carboxylate + H+ + H2O in the cytosol. L-glutamate 5-semialdehyde dehydratase (spontaneous), no gene assigned. Rhea 28234, 28235; KEGG R03314; MetaNetX MNXR99897.
- (S)-1-pyrroline-5-carboxylate + NAD+ + 2 H2O => L-glutamate + NADH + H+ in the cytosol. 1-pyrroline-5-carboxylate dehydrogenase (EC 1.2.1.88, 1.5.1.12), encoded by g3329. Rhea 16417, 16418; KEGG R00707; MetaNetX MNXR102301.
- acetyl-CoA + L-glutamate => N-acetyl-L-glutamate + CoA + H+ in the cytosol. N-acetylglutamate synthase (EC 2.3.1.1), encoded by g2730. Rhea 24292, 24293; KEGG R00259; MetaNetX MNXR95259.
- (S)-1-pyrroline-5-carboxylate + NADPH + 2 H+ => NADP+ + L-proline in the cytosol. Pyrroline-5-carboxylate reductase (EC 1.5.1.2), encoded by g2318. Rhea 14109, 14110; KEGG R01251; MetaNetX MNXR102302.
- L-proline + Ubiquinone-8 => ubiquinol-8 + (S)-1-pyrroline-5-carboxylate + H+ in the cytosol. Proline dehydrogenase (q8), encoded by g3329.
- 2-oxoglutarate + 4-aminobutanoate => L-glutamate + succinate semialdehyde in the cytosol. 4-aminobutyrate transaminase (EC 2.6.1.19), encoded by g1605 or g2668 or g1461. Rhea 23352, 23353; KEGG R01648; MetaNetX MNXR95186.
- NAD+ + succinate semialdehyde + H2O => NADH + 2 H+ + succinate in the cytosol. Succinate-semialdehyde dehydrogenase (NAD) (EC 1.2.1.16, 1.2.1.24), encoded by g0887. Rhea 13217, 13218; KEGG R00713; MetaNetX MNXR104540.
- NADP+ + succinate semialdehyde + H2O => NADPH + 2 H+ + succinate in the cytosol. Succinate-semialdehyde dehydrogenase (NADP) (EC 1.2.1.16, 1.2.1.79), encoded by g0084 or g0506 or g0887 or g1462. Rhea 13213, 13214; KEGG R00714; MetaNetX MNXR104541.
- NADH + H+ + succinate semialdehyde <=> 4-hydroxybutanoate + NAD+ in the cytosol. Gamma-hydroxybutyrate dehydrogenase (NADH) (EC 1.1.1.61), encoded by g0243. Rhea 23948, 23949; KEGG R01644; MetaNetX MNXR100140.
- N-acetyl-L-ornithine + H2O => acetate + L-ornithine in the cytosol. Acetylornithine deacetylase (EC 3.5.1.14, 3.5.1.16), encoded by g2194. Rhea 15941, 15942; KEGG R00669; MetaNetX MNXR95377.
- carbamoyl phosphate + L-ornithine <=> L-citrulline + H+ + phosphate in the cytosol. Ornithine carbamoyltransferase (EC 2.1.3.3), encoded by g3244. Rhea 19513, 19514; KEGG R01398; MetaNetX MNXR102137.
- ATP + L-aspartate + L-citrulline => AMP + L-arginino-succinate + diphosphate + H+ in the cytosol. Argininosuccinate synthase (EC 6.3.4.5), encoded by g0072. Rhea 10932, 10933; KEGG R01954; MetaNetX MNXR95949.
- L-arginino-succinate <=> L-arginine + fumarate in the cytosol. Argininosuccinate lyase (EC 4.3.2.1), encoded by g1809. Rhea 24020, 24021; KEGG R01086; MetaNetX MNXR95948.
- L-arginine + H+ => agmatine + CO2 in the cytosol. Arginine decarboxylase (EC 4.1.1.19), encoded by g1251. Rhea 17641, 17642; KEGG R00566; MetaNetX MNXR95940.
- agmatine + H2O => putrescine + urea in the cytosol. Agmatinase (EC 3.5.3.11), encoded by g1561. Rhea 13929, 13930; KEGG R01157; MetaNetX MNXR95554.
- L-arginine + succinyl-CoA => CoA + N2-succinyl-L-arginine + H+ in the cytosol. Arginine succinyltransferase (EC 2.3.1.109), encoded by g0850 or g0849. Rhea 15185, 15186; KEGG R00832; MetaNetX MNXR96115.
- N2-succinyl-L-arginine + 2 H+ + 2 H2O => 2 ammonium + CO2 + N2-succinyl-L-ornithine in the cytosol. Succinylarginine dihydrolase (EC 3.5.3.23), encoded by g0847. Rhea 19533, 19534; KEGG R04189; MetaNetX MNXR104239.
- 2-oxoglutarate + N2-succinyl-L-ornithine => N2-succinyl-L-glutamate 5-semialdehyde + L-glutamate in the cytosol. Succinylornithine transaminase (EC 2.6.1.81), encoded by g0851. Rhea 16953, 16954; KEGG R04217; MetaNetX MNXR104477.
- N2-succinyl-L-glutamate 5-semialdehyde + NAD+ + H2O => N2-succinylglutamate + NADH + 2 H+ in the cytosol. Succinylglutamic semialdehyde dehydrogenase (EC 1.2.1.71), encoded by g0848. Rhea 10812, 10813; KEGG R05049; MetaNetX MNXR104368.
- N2-succinylglutamate + H2O => L-glutamate + succinate in the cytosol. Succinylglutamate desuccinylase (EC 3.5.1.96), encoded by g0734. Rhea 15169, 15170; KEGG R00411; MetaNetX MNXR104362.
- 2 ATP + L-glutamine + carbonic acid + H2O => 2 ADP + carbamoyl phosphate + L-glutamate + 2 H+ + phosphate in the cytosol. Carbamoyl-phosphate synthase (glutamine-hydrolysing) (EC 6.3.5.5), encoded by g2282 and g2283. Rhea 18633, 18634; KEGG R00575; MetaNetX MNXR96485.
- L-Prolinylglycine + H2O => glycine + L-proline in the cytosol. Aminopeptidase (pro-gly), encoded by g2531 or g1240 or g0422. Rhea 28799, 28800; MetaNetX MNXR95829.